Primary amine metabolism in Salmonella enterica subsp enterica serovar Newport str SL254
Subsystem of AGORA2 Salmonella enterica subsp enterica serovar Newport str SL254, a genome-scale metabolic model of Salmonella enterica subsp enterica serovar Newport str SL254, version 2.01. It holds 3 reactions and 3 genes.

reaction | equation | compartment | EC | gene rule | PMID
Octopamine hydro-lyase (deaminating) | p-Hydroxyphenylethanolamine <=> (4-hydroxyphenyl)acetaldehyde + Ammonium | cytosol | - | WP_001530644.1 or MB33_RS06965 | -
NADH:trimethylamine-N-oxide oxidoreductase, irreversible | Flavin adenine dinucleotide oxidized + Water + trimethylamine => Flavin adenine dinucleotide reduced + proton + Trimethylamine N-oxide | cytosol | - | MB33_RS00020 | -
NADH:trimethylamine-N-oxide oxidorductase, irreversible | 2 proton + Nicotinamide adenine dinucleotide - reduced + Trimethylamine N-oxide => Water + Nicotinamide adenine dinucleotide + trimethylamine | cytosol | - | MB33_RS00020 | -

Genes: MB33_RS00020, WP_001530644.1, MB33_RS06965